# De Novo Triacylglycerol Biosynthesis TG(21:0/i-24:0/a-21:0) (SMP0142017)

Organism: Mus musculus
Category: Metabolite Pathway / Metabolic

## Summary
A triglyceride (TG, triacylglycerol, TAG, or triacylglyceride) is an ester derived from glycerol and three fatty acids. Triglycerides are the main constituents of body fat in humans and other animals, as well as vegetable fat. They are also present in the blood to enable the bidirectional transference of adipose fat and blood glucose from the liver, and are a major component of human skin oils. (Wikipedia) De novo biosynthesis of triglycerides is also known as the phosphatidic acid pathway, and it is mainly associated with the liver and adipose tissue. All membrane-localized enzymes are coloured dark green in the image. First, dihydroxyacetone phosphate (or glycerone phosphate) from glycolysis is used by the cytosolic enzyme glycerol-3-phosphate dehydrogenase [NAD(+)] to synthesize sn-glycerol 3-phosphate. Second, the mitochondrial outer membrane enzyme glycerol-3-phosphate acyltransferase esterifies an acyl-group to the sn-1 position of sn-glycerol 3-phosphate to form 1-acyl-sn-glycerol 3-phosphate (lysophosphatidic acid or LPA). The next three steps are localized to the endoplasmic reticulum membrane. The enzyme 1-acyl-sn-glycerol-3-phosphate acyltransferase converts LPA into phosphatidic acid (1,2-diacyl-sn-glycerol 3-phosphate) by esterifying an acyl-group to the sn-2 position of the glycerol backbone. Next, magnesium-dependent phosphatidate phosphatase catalyzes the conversion of phosphatidic acid into diacylglycerol. Last, the enzyme diacylglycerol O-acyltransferase synthesizes triacylglycerol from diacylglycerol and a fatty acyl-CoA.

## Proteins
Glycerol-3-phosphate dehydrogenase [NAD(+)], cytoplasmic (Gpd1, P13707); Glycerol-3-phosphate dehydrogenase [NAD(+)], cytoplasmic (Gpd1, Q5DTS5); Glycerol-3-phosphate acyltransferase; 1-acyl-sn-glycerol-3-phosphate acyltransferase

## Genes in the diagram
Gpam, Agpat1, Lpin1, Dgat1

## Metabolites
Anteisoheneicosanoyl-CoA; Coenzyme A; DG(21:0/i-24:0/0:0); Dihydroxyacetone phosphate; Glycerol 3-phosphate; Heneicosanoyl-CoA; Hydrogen Ion; Isotetracosanoyl-CoA; LysoPA(21:0/0:0); NAD; NADH; PA(21:0/i-24:0); Phosphate; TG(21:0/i-24:0/a-21:0); Water

## Reactions among these elements
1. Dihydroxyacetone phosphate + NADH => Glycerol 3-phosphate + NAD; enzyme: Glycerol-3-phosphate dehydrogenase [NAD(+)], cytoplasmic (Gpd1)
2. Heneicosanoyl-CoA + Glycerol 3-phosphate => Coenzyme A + LysoPA(21:0/0:0); enzyme: Glycerol-3-phosphate acyltransferase (Gpam)
3. LysoPA(21:0/0:0) + Isotetracosanoyl-CoA => Coenzyme A + PA(21:0/i-24:0); enzyme: 1-Acyl-sn-glycerol-3-phosphate acyltransferase (Agpat2)
4. PA(21:0/i-24:0) + Water => DG(21:0/i-24:0/0:0) + Phosphate; enzyme: Phosphatidate phosphatase (Lpin1)
5. DG(21:0/i-24:0/0:0) + Anteisoheneicosanoyl-CoA => TG(21:0/i-24:0/a-21:0) + Coenzyme A; enzyme: Diacylglycerol O-acyltransferase

## References
PMID 3027100, PMID 3755721, PMID 3015943, PMID 1721057, PMID 16682971, PMID 16141072, PMID 9299423, PMID 14656967, PMID 15367102, PMID 11792863, PMID 11138012, PMID 9789033